AGORA2 Helicobacter pylori Hp M1: Valine, leucine, and isoleucine metabolism
Organism: Helicobacter pylori Hp M1
15 reactions and 8 genes.
Reactions are grouped by the subsystem they have in other AGORA2 strains.

1. (S)-2-Aceto-2-hydroxybutanoate isomerase (2AHBUTI), EC 1.1.1.86, 5.4.99.3
   (S)-2-Aceto-2-hydroxybutanoate ⇌ (R)-3-Hydroxy-3-methyl-2-oxopentanoate  (cytoplasm)
   Genes: WP_001207552.1 or HPHPM1_RS04945 or WP_001207552.1 or HPHPM1_RS04945

2. (R)-2,3-Dihydroxy-3-methylpentanoate:NADP+ oxidoreductase (23DHMPO), EC 1.1.1.86
   (R)-2,3-Dihydroxy-3-methylpentanoate + NADP+ ⇌ (R)-3-Hydroxy-3-methyl-2-oxopentanoate + H+ + NADPH  (cytoplasm)
   Genes: HPHPM1_RS04945 or WP_001207552.1 or WP_001207552.1 or HPHPM1_RS04945

3. acetolactate synthase (ACLS), EC 2.2.1.6
   H+ + 2 Pyruvate → (S)-2-Acetolactate + CO2  (cytoplasm)
   Genes: WP_001232637.1

4. (S)-2-Acetolactate isomerase (ALACI), EC 5.4.99.3, 1.1.1.86
   (S)-2-Acetolactate ⇌ 2-Oxo-3-hydroxyisovalerate  (cytoplasm)
   Genes: 992117.3.535.peg

5. ketol-acid reductoisomerase (2,3-dihydroxy-3-methylbutanoate) (KARA3), EC 1.1.1.86
   (R)-2,3-Dihydroxy-3-methylbutanoate + NADP+ ⇌ 2-Oxo-3-hydroxyisovalerate + H+ + NADPH  (cytoplasm)
   Genes: 992117.3.535.peg

6. ketol-acid reductoisomerase (2,3-dihydroxy-3-methylbutanoate) (KARA1), EC 1.1.1.86
   (R)-2,3-Dihydroxy-3-methylbutanoate + NADP+ ⇌ (S)-2-Acetolactate + H+ + NADPH  (cytoplasm)
   Genes: 992117.3.535.peg

7. pyruvatethiamin diphosphate acetaldehydetransferase (ACLS_a), EC 2.2.1.6
   H+ + Pyruvate + Thiamine diphosphate → CO2 + Hydroxy ethyl Thiamin diphosphate  (cytoplasm)
   Genes: WP_001232637.1

8. Isoleucine Transaminase (ILETA), EC 2.6.1.42
   2-Oxoglutarate + L-isoleucine ⇌ 3-methyl-2-oxopentanoate + L-glutamate  (cytoplasm)
   Genes: 992117.3.35_18.peg

9. 2-oxoisovalerate dehydrogenase (acylating; 3-methyl-2-oxopentanoate) (OIVD3), EC 1.2.1.25
   3-methyl-2-oxopentanoate + CoA + NAD+ → 2-methylbutanoyl-CoA(4-) + CO2 + NADH  (cytoplasm)

10. Leucine Transaminase (LEUTA), EC 2.6.1.42, 2.6.1.6, 2.6.1.67
   2-Oxoglutarate + L-leucine ⇌ 4-methyl-2-oxopentanoate + L-glutamate  (cytoplasm)
   Genes: 992117.3.35_18.peg

11. 2-oxoisovalerate dehydrogenase (acylating; 4-methyl-2-oxopentaoate) (OIVD1r), EC 1.2.1.25
   4-methyl-2-oxopentanoate + CoA + NAD+ ⇌ CO2 + Isovaleryl-CoA + NADH  (cytoplasm)

12. Valine Transaminase (VALTA), EC 2.6.1.42, 2.6.1.6
   2-Oxoglutarate + L-valine ⇌ 3-methyl-2-oxobutanoate + L-glutamate  (cytoplasm)
   Genes: 992117.3.35_18.peg

13. ketol-acid reductoisomerase (2-Acetolactate) (KARA2), EC 1.1.1.86
   (S)-2-Aceto-2-hydroxybutanoate + H+ + NADPH ⇌ (R)-2,3-Dihydroxy-3-methylpentanoate + NADP+  (cytoplasm)
   Genes: 992117.3.535.peg

14. 2-Methylacetyl-CoA thiolase (MACCOAT), EC 2.3.1.16
   2-methylacetoacetyl-CoA(4-) + CoA → Acetyl-CoA + Propanoyl-CoA  (cytoplasm)
   Genes: HPHPM1_RS07025

15. 3-oxoacid CoA-transferase (Succinyl-CoA: acetoacetate) (OCOAT1r), EC 2.8.3.5
   Acetoacetate + Succinyl-CoA ⇌ Acetoacetyl-CoA + Succinate  (cytoplasm)
   Genes: HPHPM1_RS07015 or HPHPM1_RS07020